One subsystem of AGORA2 Staphylococcus epidermidis VCU028, a genome-scale metabolic model of Staphylococcus epidermidis VCU028, version 2.01: 177 reactions and 67 genes (part 1 of 2).

1. 14-methyl-hexa-decanoyl-ACP[acyl-carrier-protein] transferase, EC 2.3.1.180
   14-methyl-hexa-decanoyl-ACP + Coenzyme A ⇌ acyl carrier protein + fa12coa,Anteiso-C17:0 CoA Anteisoheptadecanoyl-CoA  (cytosol)
   Genes: SEVCU028_RS06960 or WP_001830062.1
   MetaNetX MNXR53361

2. 2-methylbutanoyl-CoA[acyl-carrier-protein] transferase, EC 2.3.1.180
   2-methylbutanoyl-CoA(4-) + acyl carrier protein ⇌ 2-methylbutanoyl-ACP,2-methylbutyryl-ACP + Coenzyme A  (cytosol)
   Genes: WP_001830062.1 or SEVCU028_RS06960
   MetaNetX MNXR53357

3. 12-methyl-tetra-decanoyl-ACP[acyl-carrier-protein] transferase, EC 2.3.1.180
   12-methyl-tetra-decanoyl-ACP + Coenzyme A ⇌ acyl carrier protein + fa4coa,Anteiso-C15:0 CoA Anteisopentadecanoyl-CoA  (cytosol)
   Genes: SEVCU028_RS06960 or WP_001830062.1
   MetaNetX MNXR53360

4. 2-methylpropionyl-CoA[acyl-carrier-protein] transferase, EC 2.3.1.180
   acyl carrier protein + isobutyryl-CoA(4-) ⇌ 2-methylpropionyl-ACP,isobutyryl-ACP + Coenzyme A  (cytosol)
   Genes: SEVCU028_RS06960 or WP_001830062.1
   MetaNetX MNXR53359

5. 14-methyl-pentadecanoyl-ACP[acyl-carrier-protein] transferase, EC 2.3.1.180
   14-methyl-pentadecanoyl-ACP + Coenzyme A ⇌ acyl carrier protein + fa6coa,Iso-C16:0 CoA Isohexadecanoyl-CoA  (cytosol)
   Genes: WP_001830062.1 or SEVCU028_RS06960
   MetaNetX MNXR53365

6. 15-methyl-hexa-decanoyl-ACP[acyl-carrier-protein] transferase, EC 2.3.1.180
   15-methyl-hexa-decanoyl-ACP + Coenzyme A ⇌ acyl carrier protein + fa11coa, Iso-C17:0 CoA Isoheptadecanoyl-CoA  (cytosol)
   Genes: SEVCU028_RS06960 or WP_001830062.1
   MetaNetX MNXR53363

7. 13-methyl-tetra-decanoyl-ACP[acyl-carrier-protein] transferase, EC 2.3.1.180
   13-methyl-tetra-decanoyl-ACP + Coenzyme A ⇌ acyl carrier protein + fa3coa,Iso-C15:0 CoA Isopentadecanoyl-CoA  (cytosol)
   Genes: SEVCU028_RS06960 or WP_001830062.1
   MetaNetX MNXR53362

8. 12-methyl-tridecanoyl-ACP[acyl-carrier-protein] transferase, EC 2.3.1.180
   12-methyl-tridecanoyl-ACP + Coenzyme A ⇌ acyl carrier protein + fa1coa,Iso-C14:0 CoA Isotetradecanoyl-CoA  (cytosol)
   Genes: SEVCU028_RS06960 or WP_001830062.1
   MetaNetX MNXR53364

9. 3-methylbutanoyl-CoA[acyl-carrier-protein] transferase, EC 2.3.1.180
   acyl carrier protein + Isovaleryl-CoA ⇌ 3-methylbutanoyl-ACP,isovaleryl-ACP + Coenzyme A  (cytosol)
   Genes: SEVCU028_RS06960 or WP_001830062.1
   MetaNetX MNXR53358

10. hexadecanoyl-ACP[acyl-carrier-protein] transferase, EC 2.3.1.180
   Coenzyme A + Palmitoyl-ACP (n-C16:0ACP) ⇌ acyl carrier protein + Palmitoyl-CoA (n-C16:0CoA)  (cytosol)
   Genes: WP_001830062.1 or SEVCU028_RS06960
   MetaNetX MNXR78083

11. stearyl-ACP[acyl-carrier-protein] transferase, EC 2.3.1.180
   Coenzyme A + Octadecanoyl-ACP (n-C18:0ACP) ⇌ acyl carrier protein + Stearoyl-CoA (n-C18:0CoA)  (cytosol)
   Genes: SEVCU028_RS06960 or WP_001830062.1
   MetaNetX MNXR53368

12. tetradecanoyl-ACP[acyl-carrier-protein] transferase, EC 2.3.1.180
   Coenzyme A + Myristoyl-ACP (n-C14:0ACP) ⇌ acyl carrier protein + Tetradecanoyl-CoA (n-C14:0CoA)  (cytosol)
   Genes: WP_001830062.1 or SEVCU028_RS06960
   MetaNetX MNXR53366

13. myristoyl-1-acylglycerol-3-phosphate O-acyltransferase, EC 2.3.1.51
   1-tetradecanoyl-sn-glycerol 3-phosphate + Tetradecanoyl-CoA (n-C14:0CoA) → Coenzyme A + 1,2-ditetradecanoyl-sn-glycerol 3-phosphate  (cytosol)
   Genes: EQW00_RS05675 or SEVCU028_RS09365
   MetaNetX MNXR94333

14. CDP-diacylglycerol synthetase (n-C14:0), EC 2.7.7.41
   CTP + proton + 1,2-ditetradecanoyl-sn-glycerol 3-phosphate → CDP-1,2-ditetradecanoylglycerol + Diphosphate  (cytosol)
   Genes: EQW00_RS07940 or SEVCU028_RS07110
   MetaNetX MNXR82152

15. Phosphatidylglycerol synthase (n-C14:0), EC 2.7.8.5
   CDP-1,2-ditetradecanoylglycerol + Glycerol 3-phosphate → CMP + proton + Phosphatidylglycerophosphate (ditetradecanoyl, n-C14:0)  (cytosol)
   Genes: WP_002439546.1 or SEVCU028_RS07215
   MetaNetX MNXR69693

16. stearoyl-1-acylglycerol-3-phosphate O-acyltransferase, EC 2.3.1.51
   1-octadecanoyl-sn-glycerol 3-phosphate + Stearoyl-CoA (n-C18:0CoA) → Coenzyme A + 1,2-dioctadecanoyl-sn-glycerol 3-phosphate  (cytosol)
   Genes: EQW00_RS05675 or SEVCU028_RS09365
   MetaNetX MNXR94334

17. CDP-diacylglycerol synthetase (n-C18:0), EC 2.7.7.41
   CTP + proton + 1,2-dioctadecanoyl-sn-glycerol 3-phosphate → CDP-1,2-dioctadecanoylglycerol + Diphosphate  (cytosol)
   Genes: SEVCU028_RS07110 or EQW00_RS07940
   MetaNetX MNXR82154

18. Phosphatidylglycerol synthase (n-C18:0), EC 2.7.8.5
   CDP-1,2-dioctadecanoylglycerol + Glycerol 3-phosphate → CMP + proton + Phosphatidylglycerophosphate (dioctadecanoyl, n-C18:0)  (cytosol)
   Genes: SEVCU028_RS07215 or WP_002439546.1
   MetaNetX MNXR69698

19. phosphatidylglycerol phosphate phosphatase (n-C18:0), EC 3.1.3.27
   Water + Phosphatidylglycerophosphate (dioctadecanoyl, n-C18:0) → Phosphatidylglycerol (dioctadecanoyl, n-C18:0) + hydrogenphosphate  (cytosol)
   MetaNetX MNXR69686

20. stearoyl-cardiolipin synthase, EC 2.7.8.-
   2 Phosphatidylglycerol (dioctadecanoyl, n-C18:0) ⇌ cardiolipin (tetraoctadecanoyl, n-C18:0) + Glycerol  (cytosol)
   Genes: SEVCU028_RS07380 or SEVCU028_RS05690
   MetaNetX MNXR80555

21. myristoyl-cardiolipin synthase, EC 2.7.8.-
   2 Phosphatidylglycerol (ditetradecanoyl, n-C14:0) ⇌ cardiolipin (tetratetradecanoyl, n-C14:0) + Glycerol  (cytosol)
   Genes: SEVCU028_RS05690 or SEVCU028_RS07380
   MetaNetX MNXR94338

22. palmitoyl-cardiolipin synthase, EC 2.7.8.-
   2 Phosphatidylglycerol (dihexadecanoyl, n-C16:0) ⇌ cardiolipin (tetrahexadecanoyl, n-C16:0) + Glycerol  (cytosol)
   Genes: SEVCU028_RS05690 or SEVCU028_RS07380
   MetaNetX MNXR80553

23. anteisopentadecanoyl-cardiolipin synthase, EC 2.7.8.-
   2 Phosphatidylglycerol (12-methyl-tetradecanoyl, anteiso-C15) ⇌ cardiolipin (12-methyl-tetradecanoyl, anteiso-C15) + Glycerol  (cytosol)
   Genes: SEVCU028_RS07380 or SEVCU028_RS05690
   MetaNetX MNXR80560

24. anteisoheptadecanoyl-cardiolipin synthase, EC 2.7.8.-
   2 Phosphatidylglycerol (14-methyl-hexadecanoyl, anteiso-C17) ⇌ cardiolipin (14-methyl-hexadecanoyl, anteiso-C17) + Glycerol  (cytosol)
   Genes: SEVCU028_RS05690 or SEVCU028_RS07380
   MetaNetX MNXR80557

25. isotetradecanoyl-cardiolipin synthase, EC 2.7.8.-
   2 Phosphatidylglycerol (12-methyltridecanoyl, iso-C14) ⇌ cardiolipin (12-methyl-tridecanoyl, iso-C14) + Glycerol  (cytosol)
   Genes: SEVCU028_RS05690 or SEVCU028_RS07380
   MetaNetX MNXR80558

26. isopentadecanoyl-cardiolipin synthase, EC 2.7.8.-
   2 Phosphatidylglycerol (13-methyltetradecanoyl, iso-C15) ⇌ cardiolipin (13-methyl-tetradecanoyl, iso-C15) + Glycerol  (cytosol)
   Genes: SEVCU028_RS07380 or SEVCU028_RS05690
   MetaNetX MNXR80559

27. isohexadecanoyl-cardiolipin synthase, EC 2.7.8.-
   2 Phosphatidylglycerol (14-methylpentadecanoyl, iso-C16) ⇌ cardiolipin (14-methyl-pentadecanoyl, iso-C16) + Glycerol  (cytosol)
   Genes: SEVCU028_RS05690 or SEVCU028_RS07380
   MetaNetX MNXR80561

28. isoheptadecanoyl-cardiolipin synthase, EC 2.7.8.-
   2 Phosphatidylglycerol (15-methyl-hexadecanoyl, iso-C17) ⇌ cardiolipin (15-methyl-hexadecanoyl, iso-C17) + Glycerol  (cytosol)
   Genes: SEVCU028_RS07380 or SEVCU028_RS05690
   MetaNetX MNXR80556

29. cardiolipin synthase
   2 Phosphatidylglycerol ⇌ cardiolipin + Glycerol  (cytosol)
   Genes: WP_002469217.1 or WP_002485425.1

30. Glycerol-3-phosphate phosphohydrolase
   Glycerol 3-phosphate + Water ⇌ Glycerol + hydrogenphosphate  (cytosol)
   Genes: WP_002438460.1

31. Glycerol Kinase, EC 2.7.1.30
   ATP + Glycerol → ADP + Glycerol 3-phosphate + proton  (cytosol)
   Genes: glpK or SEVCU028_RS07295
   Rhea 21647; KEGG R00847; MetaNetX MNXR100348

32. glycerol-3-phosphate acyltransferase (C12:0), EC 2.3.1.15
   Dodecanoyl-ACP (n-C12:0ACP) + Glycerol 3-phosphate → 1-acyl-sn-glycerol 3-phosphate(2-) + acyl carrier protein  (cytosol)
   Genes: plsY or (SEVCU028_RS06955 and SEVCU028_RS06180)
   MetaNetX MNXR55513

33. 1-tetradecanoyl-sn-glycerol 3-phosphate O-acyltransferase (n-C12:0), EC 2.3.1.51
   1-acyl-sn-glycerol 3-phosphate(2-) + Dodecanoyl-ACP (n-C12:0ACP) → acyl carrier protein + 1,2-didodecanoyl-sn-glycerol 3-phosphate  (cytosol)
   Genes: EQW00_RS05675 or SEVCU028_RS09365
   MetaNetX MNXR68311

34. CDP-diacylglycerol synthetase (n-C12:0), EC 2.7.7.41
   CTP + proton + 1,2-didodecanoyl-sn-glycerol 3-phosphate → CDP-1,2-didodecanoylglycerol + Diphosphate  (cytosol)
   Genes: EQW00_RS07940 or SEVCU028_RS07110
   MetaNetX MNXR68647

35. Phosphatidylglycerol synthase (n-C12:0), EC 2.7.8.5
   CDP-1,2-didodecanoylglycerol + Glycerol 3-phosphate → CMP + proton + Phosphatidylglycerophosphate (didodecanoyl, n-C12:0)  (cytosol)
   Genes: WP_002439546.1 or SEVCU028_RS07215
   MetaNetX MNXR69692

36. Lysophospholipase L1 (2-acylglycerophosphotidate, n-C12:0), EC 3.1.1.5
   1-acyl-sn-glycerol 3-phosphate(2-) + Water → laurate + Glycerol 3-phosphate + proton  (cytosol)
   Genes: EQW00_RS07735 or SEVCU028_RS09215 or EQW00_RS05520 or SEVCU028_RS07305
   MetaNetX MNXR3269

37. glycerol-3-phosphate acyltransferase (C14:0), EC 2.3.1.15
   Glycerol 3-phosphate + Myristoyl-ACP (n-C14:0ACP) → 1-tetradecanoyl-sn-glycerol 3-phosphate + acyl carrier protein  (cytosol)
   Genes: plsY or (SEVCU028_RS06180 and SEVCU028_RS06955)
   MetaNetX MNXR69065

38. 1-tetradecanoyl-sn-glycerol 3-phosphate O-acyltransferase (n-C14:0), EC 2.3.1.51
   1-tetradecanoyl-sn-glycerol 3-phosphate + Myristoyl-ACP (n-C14:0ACP) → acyl carrier protein + 1,2-ditetradecanoyl-sn-glycerol 3-phosphate  (cytosol)
   Genes: EQW00_RS05675 or SEVCU028_RS09365
   MetaNetX MNXR81582

39. Lysophospholipase L1 (2-acylglycerophosphotidate, n-C14:0), EC 3.1.1.5
   1-tetradecanoyl-sn-glycerol 3-phosphate + Water → Glycerol 3-phosphate + proton + tetradecanoate (n-C14:0)  (cytosol)
   Genes: EQW00_RS07735 or SEVCU028_RS07305 or EQW00_RS05520 or SEVCU028_RS09215
   MetaNetX MNXR3270

40. glycerol-3-phosphate acyltransferase (C14:1), EC 2.3.1.15
   Glycerol 3-phosphate + cis-tetradec-7-enoyl-[acyl-carrier protein] (n-C14:1) → 1-tetradec-7-enoyl-sn-glycerol 3-phosphate + acyl carrier protein  (cytosol)
   Genes: plsY or (SEVCU028_RS06180 and SEVCU028_RS06955)
   MetaNetX MNXR69066

41. 1-tetradec-7-enoyl-sn-glycerol 3-phosphate O-acyltransferase (n-C14:1), EC 2.3.1.51
   1-tetradec-7-enoyl-sn-glycerol 3-phosphate + cis-tetradec-7-enoyl-[acyl-carrier protein] (n-C14:1) → acyl carrier protein + 1,2-ditetradec-7-enoyl-sn-glycerol 3-phosphate  (cytosol)
   Genes: EQW00_RS05675 or SEVCU028_RS09365
   MetaNetX MNXR68313

42. CDP-diacylglycerol synthetase (n-C14:1), EC 2.7.7.41
   CTP + proton + 1,2-ditetradec-7-enoyl-sn-glycerol 3-phosphate → CDP-1,2-ditetradec-7-enoylglycerol + Diphosphate  (cytosol)
   Genes: SEVCU028_RS07110 or EQW00_RS07940
   MetaNetX MNXR68649

43. Phosphatidylglycerol synthase (n-C14:1), EC 2.7.8.5
   CDP-1,2-ditetradec-7-enoylglycerol + Glycerol 3-phosphate → CMP + proton + Phosphatidylglycerophosphate (ditetradec-7-enoyl, n-C14:1)  (cytosol)
   Genes: WP_002439546.1 or SEVCU028_RS07215
   MetaNetX MNXR69694

44. Lysophospholipase L1 (2-acylglycerophosphotidate, n-C14:1), EC 3.1.1.5
   1-tetradec-7-enoyl-sn-glycerol 3-phosphate + Water → Glycerol 3-phosphate + proton + tetradecenoate (n-C14:1)  (cytosol)
   Genes: EQW00_RS05520 or SEVCU028_RS09215 or SEVCU028_RS07305 or EQW00_RS07735
   MetaNetX MNXR69333

45. glycerol-3-phosphate acyltransferase (C16:0), EC 2.3.1.15
   Glycerol 3-phosphate + Palmitoyl-ACP (n-C16:0ACP) → 1-hexadecanoyl-sn-glycerol 3-phosphate + acyl carrier protein  (cytosol)
   Genes: plsY or (SEVCU028_RS06180 and SEVCU028_RS06955)
   MetaNetX MNXR69067

46. palmitoyl-1-acylglycerol-3-phosphate O-acyltransferase, EC 2.3.1.51
   1-hexadecanoyl-sn-glycerol 3-phosphate + Palmitoyl-CoA (n-C16:0CoA) → Coenzyme A + 1,2-dihexadecanoyl-sn-glycerol 3-phosphate  (cytosol)
   Genes: SEVCU028_RS09365 or EQW00_RS05675
   MetaNetX MNXR94332

47. CDP-diacylglycerol synthetase (n-C16:0), EC 2.7.7.41
   CTP + proton + 1,2-dihexadecanoyl-sn-glycerol 3-phosphate → CDP-1,2-dihexadecanoylglycerol + Diphosphate  (cytosol)
   Genes: EQW00_RS07940 or SEVCU028_RS07110
   MetaNetX MNXR82153

48. Phosphatidylglycerol synthase (n-C16:0), EC 2.7.8.5
   CDP-1,2-dihexadecanoylglycerol + Glycerol 3-phosphate → CMP + proton + Phosphatidylglycerophosphate (dihexadecanoyl, n-C16:0)  (cytosol)
   Genes: WP_002439546.1 or SEVCU028_RS07215
   MetaNetX MNXR69695

49. 1-hexadecanoyl-sn-glycerol 3-phosphate O-acyltransferase (n-C16:0), EC 2.3.1.51
   1-hexadecanoyl-sn-glycerol 3-phosphate + Palmitoyl-ACP (n-C16:0ACP) → acyl carrier protein + 1,2-dihexadecanoyl-sn-glycerol 3-phosphate  (cytosol)
   Genes: SEVCU028_RS09365 or EQW00_RS05675
   MetaNetX MNXR81583

50. Lysophospholipase L1 (2-acylglycerophosphotidate, n-C16:0), EC 3.1.1.5
   1-hexadecanoyl-sn-glycerol 3-phosphate + Water → Glycerol 3-phosphate + proton + Hexadecanoate (n-C16:0)  (cytosol)
   Genes: SEVCU028_RS07305 or EQW00_RS05520 or SEVCU028_RS09215 or EQW00_RS07735
   MetaNetX MNXR69334

51. glycerol-3-phosphate acyltransferase (C16:1), EC 2.3.1.15
   Glycerol 3-phosphate + cis-hexadec-9-enoyl-[acyl-carrier protein] (n-C16:1) → 1-hexadec-9-enoyl-sn-glycerol 3-phosphate + acyl carrier protein  (cytosol)
   Genes: plsY or (SEVCU028_RS06955 and SEVCU028_RS06180)
   MetaNetX MNXR82925

52. 1-hexadec-7-enoyl-sn-glycerol 3-phosphate O-acyltransferase (n-C16:1), EC 2.3.1.51
   1-hexadec-9-enoyl-sn-glycerol 3-phosphate + cis-hexadec-9-enoyl-[acyl-carrier protein] (n-C16:1) → acyl carrier protein + 1,2-dihexadec-9-enoyl-sn-glycerol 3-phosphate  (cytosol)
   Genes: SEVCU028_RS09365 or EQW00_RS05675
   MetaNetX MNXR81585

53. CDP-diacylglycerol synthetase (n-C16:1), EC 2.7.7.41
   CTP + proton + 1,2-dihexadec-9-enoyl-sn-glycerol 3-phosphate → CDP-1,2-dihexadec-9-enoylglycerol + Diphosphate  (cytosol)
   Genes: SEVCU028_RS07110 or EQW00_RS07940
   MetaNetX MNXR68652

54. Phosphatidylglycerol synthase (n-C16:1), EC 2.7.8.5
   CDP-1,2-dihexadec-9-enoylglycerol + Glycerol 3-phosphate → CMP + proton + Phosphatidylglycerophosphate (dihexadec-9-enoyl, n-C16:1)  (cytosol)
   Genes: WP_002439546.1 or SEVCU028_RS07215
   MetaNetX MNXR69697

55. Lysophospholipase L1 (2-acylglycerophosphotidate, n-C16:1), EC 3.1.1.5
   1-hexadec-9-enoyl-sn-glycerol 3-phosphate + Water → Glycerol 3-phosphate + proton + Hexadecenoate (n-C16:1)  (cytosol)
   Genes: EQW00_RS07735 or SEVCU028_RS07305 or SEVCU028_RS09215 or EQW00_RS05520
   MetaNetX MNXR80380

56. glycerol-3-phosphate acyltransferase (C18:0), EC 2.3.1.15
   Glycerol 3-phosphate + Octadecanoyl-ACP (n-C18:0ACP) → 1-octadecanoyl-sn-glycerol 3-phosphate + acyl carrier protein  (cytosol)
   Genes: plsY or (SEVCU028_RS06180 and SEVCU028_RS06955)
   MetaNetX MNXR82926

57. 1-octadecanoyl-sn-glycerol 3-phosphate O-acyltransferase (n-C18:0), EC 2.3.1.51
   1-octadecanoyl-sn-glycerol 3-phosphate + Octadecanoyl-ACP (n-C18:0ACP) → acyl carrier protein + 1,2-dioctadecanoyl-sn-glycerol 3-phosphate  (cytosol)
   Genes: SEVCU028_RS09365 or EQW00_RS05675
   MetaNetX MNXR81586

58. Phosphatidate phosphatase (n-C18:0), EC 3.1.3.4
   Water + 1,2-dioctadecanoyl-sn-glycerol 3-phosphate → 1,2-Diacyl-sn-glycerol (dioctadecanoyl, n-C18:0) + hydrogenphosphate  (cytosol)
   MetaNetX MNXR94236

59. diacylglycerol kinase (n-C18:0), EC 2.7.1.107
   1,2-Diacyl-sn-glycerol (dioctadecanoyl, n-C18:0) + ATP → ADP + proton + 1,2-dioctadecanoyl-sn-glycerol 3-phosphate  (cytosol)
   Genes: WP_002440082.1 or WP_001830377.1 or SEVCU028_RS10055
   MetaNetX MNXR94183

60. Lysophospholipase L1 (2-acylglycerophosphotidate, n-C18:0), EC 3.1.1.5
   1-octadecanoyl-sn-glycerol 3-phosphate + Water → Glycerol 3-phosphate + proton + octadecanoate (n-C18:0)  (cytosol)
   Genes: EQW00_RS07735 or EQW00_RS05520 or SEVCU028_RS09215 or SEVCU028_RS07305
   MetaNetX MNXR69336

61. glycerol-3-phosphate acyltransferase (C18:1), EC 2.3.1.15
   Glycerol 3-phosphate + cis-octadec-11-enoyl-[acyl-carrier protein] (n-C18:1) → 1-octadec-11-enoyl-sn-glycerol 3-phosphate + acyl carrier protein  (cytosol)
   Genes: plsY or (SEVCU028_RS06180 and SEVCU028_RS06955)
   MetaNetX MNXR82928

62. 1-octadec-7-enoyl-sn-glycerol 3-phosphate O-acyltransferase (n-C18:1), EC 2.3.1.51
   1-octadec-11-enoyl-sn-glycerol 3-phosphate + cis-octadec-11-enoyl-[acyl-carrier protein] (n-C18:1) → acyl carrier protein + 1,2-dioctadec-11-enoyl-sn-glycerol 3-phosphate  (cytosol)
   Genes: EQW00_RS05675 or SEVCU028_RS09365
   MetaNetX MNXR81588

63. CDP-diacylglycerol synthetase (n-C18:1), EC 2.7.7.41
   CTP + proton + 1,2-dioctadec-11-enoyl-sn-glycerol 3-phosphate → CDP-1,2-dioctadec-11-enoylglycerol + Diphosphate  (cytosol)
   Genes: EQW00_RS07940 or SEVCU028_RS07110
   MetaNetX MNXR68654

64. Phosphatidylglycerol synthase (n-C18:1), EC 2.7.8.5
   CDP-1,2-dioctadec-11-enoylglycerol + Glycerol 3-phosphate → CMP + proton + Phosphatidylglycerophosphate (dioctadec-11-enoyl, n-C18:1)  (cytosol)
   Genes: WP_002439546.1 or SEVCU028_RS07215
   MetaNetX MNXR69699

65. Lysophospholipase L1 (2-acylglycerophosphotidate, n-C18:1), EC 3.1.1.5
   1-octadec-11-enoyl-sn-glycerol 3-phosphate + Water → Glycerol 3-phosphate + proton + octadecenoate (n-C18:1)  (cytosol)
   Genes: EQW00_RS07735 or SEVCU028_RS09215 or EQW00_RS05520 or SEVCU028_RS07305
   MetaNetX MNXR69337

66. anteisopentadecanoyl-glycerol-3-phosphate O-acyltransferase, EC 2.3.1.15
   fa4coa,Anteiso-C15:0 CoA Anteisopentadecanoyl-CoA + Glycerol 3-phosphate + proton → 1-anteisopentadecanoyl-sn-glycerol 3-phosphate (12-methyl-tetradecanoyl, anteiso-C15) + Coenzyme A  (cytosol)
   Genes: plsY or (SEVCU028_RS06180 and SEVCU028_RS06955)
   MetaNetX MNXR28666

67. anteisopentadecanoyl-1-acylglycerol-3-phosphate O-acyltransferase, EC 2.3.1.51
   1-anteisopentadecanoyl-sn-glycerol 3-phosphate (12-methyl-tetradecanoyl, anteiso-C15) + fa4coa,Anteiso-C15:0 CoA Anteisopentadecanoyl-CoA → Coenzyme A + proton + 1,2-dianteisopentadecanoyl-sn-glycerol 3-phosphate (12-methyl-tetradecanoyl, anteiso-C15)  (cytosol)
   Genes: SEVCU028_RS09365 or EQW00_RS05675
   MetaNetX MNXR28675

68. anteisopentadecanoyl-phosphatidate cytidylyltransferase, EC 2.7.7.41
   CTP + proton + 1,2-dianteisopentadecanoyl-sn-glycerol 3-phosphate (12-methyl-tetradecanoyl, anteiso-C15) → CDP-1,2-dianteisopentadecanoylglycerol (12-methyl-tetradecanoyl, anteiso-C15) + Diphosphate  (cytosol)
   Genes: EQW00_RS07940 or SEVCU028_RS07110
   MetaNetX MNXR80505

69. anteisopentadecanoyl-CDPdiacylglycerolsn-glycerol-3-phosphate 3-phosphatidyltransferase, EC 2.7.8.5
   CDP-1,2-dianteisopentadecanoylglycerol (12-methyl-tetradecanoyl, anteiso-C15) + Glycerol 3-phosphate → CMP + proton + Phosphatidylglycerophosphate (12-methyl-tetradecanoyl, anteiso-C15)  (cytosol)
   Genes: WP_002439546.1 or SEVCU028_RS07215
   MetaNetX MNXR28720

70. anteisoheptadecanoyl-glycerol-3-phosphate O-acyltransferase, EC 2.3.1.15
   fa12coa,Anteiso-C17:0 CoA Anteisoheptadecanoyl-CoA + Glycerol 3-phosphate → 1-anteisoheptadecanoyl-sn-glycerol 3-phosphate (14-methyl-hexadecanoyl, anteiso-C17) + Coenzyme A  (cytosol)
   Genes: plsY or (SEVCU028_RS06180 and SEVCU028_RS06955)
   MetaNetX MNXR28663

71. anteisoheptadecanoyl-1-acylglycerol-3-phosphate O-acyltransferase, EC 2.3.1.51
   1-anteisoheptadecanoyl-sn-glycerol 3-phosphate (14-methyl-hexadecanoyl, anteiso-C17) + fa12coa,Anteiso-C17:0 CoA Anteisoheptadecanoyl-CoA → Coenzyme A + 1,2-dianteisoheptadecanoyl-sn-glycerol 3-phosphate (14-methyl-hexadecanoyl, anteiso-C17)  (cytosol)
   Genes: EQW00_RS05675 or SEVCU028_RS09365
   MetaNetX MNXR28671

72. anteisoheptadecanoyl-phosphatidate cytidylyltransferase, EC 2.7.7.41
   CTP + proton + 1,2-dianteisoheptadecanoyl-sn-glycerol 3-phosphate (14-methyl-hexadecanoyl, anteiso-C17) → CDP-1,2-dianteisoheptadecanoylglycerol (14-methyl-hexadecanoyl, anteiso-C17) + Diphosphate  (cytosol)
   Genes: SEVCU028_RS07110 or EQW00_RS07940
   MetaNetX MNXR80502

73. anteisoheptadecanoyl-CDPdiacylglycerolsn-glycerol-3-phosphate 3-phosphatidyltransferase, EC 2.7.8.5
   CDP-1,2-dianteisoheptadecanoylglycerol (14-methyl-hexadecanoyl, anteiso-C17) + Glycerol 3-phosphate → CMP + proton + Phosphatidylglycerophosphate (14-methyl-hexadecanoyl, anteiso-C17)  (cytosol)
   Genes: SEVCU028_RS07215 or WP_002439546.1
   MetaNetX MNXR28717

74. anteisoheptadecanoyl-Phosphatidylglycerophosphate phosphohydrolase, EC 3.1.3.27
   Water + Phosphatidylglycerophosphate (14-methyl-hexadecanoyl, anteiso-C17) → Phosphatidylglycerol (14-methyl-hexadecanoyl, anteiso-C17) + hydrogenphosphate  (cytosol)
   MetaNetX MNXR28723

75. anteisoheptadecanoyl-CDPdiacylglycerol-serine O-phosphatidyltransferase, EC 2.7.8.8
   CDP-1,2-dianteisoheptadecanoylglycerol (14-methyl-hexadecanoyl, anteiso-C17) + L-serine → CMP + proton + Phosphatidylserine (14-methyl-hexadecanoyl, anteiso-C17)  (cytosol)
   MetaNetX MNXR28684

76. anteisoheptadecanoyl-phosphatidylserine decarboxylase, EC 4.1.1.65
   proton + Phosphatidylserine (14-methyl-hexadecanoyl, anteiso-C17) → Carbon dioxide + Phosphatidylethanolamine (14-methyl-hexadecanoyl, anteiso-C17)  (cytosol)
   MetaNetX MNXR28690

77. anteisoheptadecanoyl-phosphatidic acid phosphatase, EC 3.1.3.4
   Water + 1,2-dianteisoheptadecanoyl-sn-glycerol 3-phosphate (14-methyl-hexadecanoyl, anteiso-C17) → 1,2-Dianteisoheptadecanoyl-sn-glycerol + hydrogenphosphate  (cytosol)
   MetaNetX MNXR28696

78. anteisoheptadecanoyl-UDP-glucosyltransferase (monoglucosyl)
   1,2-Dianteisoheptadecanoyl-sn-glycerol + UDPglucose ⇌ proton + Monoglucosyl-1,2 dianteisoheptadecanoylglycerol + UDP  (cytosol)
   Genes: SEVCU028_RS01125
   MetaNetX MNXR80529

79. anteisoheptadecanoyl-UDP-glucosyltransferase (diglucosyl)
   Monoglucosyl-1,2 dianteisoheptadecanoylglycerol + UDPglucose ⇌ Diglucosyl-1,2 dianteisoheptadecanoylglycerol + proton + UDP  (cytosol)
   Genes: SEVCU028_RS01125
   MetaNetX MNXR80520

80. anteisoheptadecanoyl-Diacylglycerol kinase, EC 2.7.1.107
   1,2-Dianteisoheptadecanoyl-sn-glycerol + ATP → ADP + proton + 1,2-dianteisoheptadecanoyl-sn-glycerol 3-phosphate (14-methyl-hexadecanoyl, anteiso-C17)  (cytosol)
   Genes: SEVCU028_RS10055 or WP_001830377.1 or WP_002440082.1
   MetaNetX MNXR28711

81. isotetradecanoyl-glycerol-3-phosphate O-acyltransferase, EC 2.3.1.15
   Glycerol 3-phosphate + proton + fa1coa,Iso-C14:0 CoA Isotetradecanoyl-CoA → 1-isotetradecanoyl-sn-glycerol 3-phosphate (12-methyl-tridecanoyl, iso-C14) + Coenzyme A  (cytosol)
   Genes: plsY or (SEVCU028_RS06180 and SEVCU028_RS06955)
   MetaNetX MNXR28664

82. isotetradecanoyl-1-acylglycerol-3-phosphate O-acyltransferase, EC 2.3.1.51
   1-isotetradecanoyl-sn-glycerol 3-phosphate (12-methyl-tridecanoyl, iso-C14) + fa1coa,Iso-C14:0 CoA Isotetradecanoyl-CoA → Coenzyme A + proton + 1,2-diisotetradecanoyl-sn-glycerol 3-phosphate (12-methyl-tridecanoyl, iso-C14)  (cytosol)
   Genes: SEVCU028_RS09365 or EQW00_RS05675
   MetaNetX MNXR28673

83. isotetradecanoyl-phosphatidate cytidylyltransferase, EC 2.7.7.41
   CTP + proton + 1,2-diisotetradecanoyl-sn-glycerol 3-phosphate (12-methyl-tridecanoyl, iso-C14) → CDP-1,2-diisotetradecanoylglycerol (12-methyl-tridecanoyl, iso-C14) + Diphosphate  (cytosol)
   Genes: SEVCU028_RS07110 or EQW00_RS07940
   MetaNetX MNXR80503

84. isotetradecanoyl-CDPdiacylglycerolsn-glycerol-3-phosphate 3-phosphatidyltransferase, EC 2.7.8.5
   CDP-1,2-diisotetradecanoylglycerol (12-methyl-tridecanoyl, iso-C14) + Glycerol 3-phosphate → CMP + proton + Phosphatidylglycerophosphate (12-methyltridecanoyl, iso-C14)  (cytosol)
   Genes: WP_002439546.1 or SEVCU028_RS07215
   MetaNetX MNXR28718

85. isopentadecanoyl-glycerol-3-phosphate O-acyltransferase, EC 2.3.1.15
   Glycerol 3-phosphate + proton + fa3coa,Iso-C15:0 CoA Isopentadecanoyl-CoA → 1-isopentadecanoyl-sn-glycerol 3-phosphate (13-methyl-tetradecanoyl, iso-C15) + Coenzyme A  (cytosol)
   Genes: plsY or (SEVCU028_RS06180 and SEVCU028_RS06955)
   MetaNetX MNXR28665

86. isopentadecanoyl-1-acylglycerol-3-phosphate O-acyltransferase, EC 2.3.1.51
   1-isopentadecanoyl-sn-glycerol 3-phosphate (13-methyl-tetradecanoyl, iso-C15) + fa3coa,Iso-C15:0 CoA Isopentadecanoyl-CoA → Coenzyme A + proton + 1,2-diisopentadecanoyl-sn-glycerol 3-phosphate (13-methyl-tetradecanoyl, iso-C15)  (cytosol)
   Genes: EQW00_RS05675 or SEVCU028_RS09365
   MetaNetX MNXR28674

87. isopentadecanoyl-phosphatidate cytidylyltransferase, EC 2.7.7.41
   CTP + proton + 1,2-diisopentadecanoyl-sn-glycerol 3-phosphate (13-methyl-tetradecanoyl, iso-C15) → CDP-1,2-diisopentadecanoylglycerol (13-methyl-tetradecanoyl, iso-C15) + Diphosphate  (cytosol)
   Genes: EQW00_RS07940 or SEVCU028_RS07110
   MetaNetX MNXR80504

88. isopentadecanoyl-CDPdiacylglycerolsn-glycerol-3-phosphate 3-phosphatidyltransferase, EC 2.7.8.5
   CDP-1,2-diisopentadecanoylglycerol (13-methyl-tetradecanoyl, iso-C15) + Glycerol 3-phosphate → CMP + proton + Phosphatidylglycerophosphate (13-methyltetradecanoyl, iso-C15)  (cytosol)
   Genes: SEVCU028_RS07215 or WP_002439546.1
   MetaNetX MNXR28719

89. isohexadecanoyl-glycerol-3-phosphate O-acyltransferase, EC 2.3.1.15
   Glycerol 3-phosphate + proton + fa6coa,Iso-C16:0 CoA Isohexadecanoyl-CoA → 1-isohexadecanoyl-sn-glycerol 3-phosphate (14-methyl-pentadecanoyl, iso-C16) + Coenzyme A  (cytosol)
   Genes: plsY or (SEVCU028_RS06955 and SEVCU028_RS06180)
   MetaNetX MNXR28667

Subsystem: Glycerophospholipid metabolism